Plasmodium vivax Sal-1_GCF_000002415.2.faa (wupeng1998/PEAR): Histidine metabolism
Organism: Plasmodium vivax
11 reactions and 3 genes.
The model file names no subsystems; reactions are grouped by the subsystem or pathway that their identifiers have in BiGG, VMH, KEGG or MetaCyc, so a group may be only a fragment of its pathway.

1. Allantoate amidinohydrolase  reversible, EC 3.5.3.4
   Allantoate + H2O <=> (-)-Ureidoglycolate + Urea  (cytosol)
   Genes: XP_001615986.1

2. ASLP
   L-Aspartate + CO2 + Ammonium <=> N-Carbamoyl-L-aspartate + H2O + 2 H+  (cytosol)

3. Phosphoribosylpyrophosphate synthetase, EC 2.7.6.1
   ATP + Alpha-D-Ribose 5-phosphate <=> AMP + H+ + 5-Phospho-alpha-D-ribose 1-diphosphate  (cytosol)
   Genes: XP_001615592.1 or XP_001615618.1

4. ATP phosphoribosyltransferase, EC 2.4.2.17
   ATP + 5-Phospho-alpha-D-ribose 1-diphosphate => Diphosphate + 1-(5-Phosphoribosyl)-ATP  (cytosol)

5. Phosphoribosyl-ATP pyrophosphatase, EC 3.6.1.31
   H2O + 1-(5-Phosphoribosyl)-ATP => H+ + Diphosphate + 1-(5-Phosphoribosyl)-AMP  (cytosol)

6. 1-(5-phosphoribosyl)-5-[(5-phosphoribosylamino)methylideneamino)imidazole-4-carboxamide isomerase, EC 5.3.1.16
   1-(5-Phosphoribosyl)-5-[(5-phosphoribosylamino)methylideneamino]imidazole-4-carboxamide <=> 5-[(5-phospho-1-deoxyribulos-1-ylamino)methylideneamino]-1-(5-phosphoribosyl)imidazole-4-carboxamide  (cytosol)

7. Imidazole-glycerol-3-phosphate synthase, EC 2.4.2.-, 4.1.3.-
   L-Glutamine + 5-[(5-phospho-1-deoxyribulos-1-ylamino)methylideneamino]-1-(5-phosphoribosyl)imidazole-4-carboxamide => 5-Amino-1-(5-Phospho-D-ribosyl)imidazole-4-carboxamide + D-erythro-1-(Imidazol-4-yl)glycerol 3-phosphate + L-Glutamate + H+  (cytosol)

8. Imidazoleglycerol-phosphate dehydratase, EC 4.2.1.19
   D-erythro-1-(Imidazol-4-yl)glycerol 3-phosphate => H2O + 3-(Imidazol-4-yl)-2-oxopropyl phosphate  (cytosol)

9. Histidinol-phosphate transaminase, EC 2.6.1.9
   L-Glutamate + 3-(Imidazol-4-yl)-2-oxopropyl phosphate => 2-Oxoglutarate + L-Histidinol phosphate  (cytosol)

10. Histidinol-phosphatase, EC 3.1.3.15
   H2O + L-Histidinol phosphate => L-Histidinol + Phosphate  (cytosol)

11. Histidinol dehydrogenase, EC 1.1.1.23
   H2O + L-Histidinol + 2 NAD+ => 3 H+ + L-Histidine + 2 NADH  (cytosol)

Genes: XP_001615986.1, XP_001615592.1, XP_001615618.1